Cofactor and Prosthetic Group Biosynthesis in an organism or community that the file does not name
Subsystem of bin21_SPAdes_re-assembly_contigs.fa_assembly.RAST.mdl (vicru93/Community-scale-metabolic-modelling-in-AD), a genome-scale metabolic model of an organism or community that the file does not name. It holds 6 reactions and 2 genes.
The model file names no subsystems; reactions are grouped by the subsystem or pathway that their identifiers have in BiGG, VMH, KEGG or MetaCyc, so a group may be only a fragment of its pathway.

- ATP + 1-Deoxy-D-xylulose → ADP + H+ + 1-deoxy-D-xylulose5-phosphate in the cytosol. 1-Deoxy-D-xylulose kinase (EC 2.7.1.-), encoded by bin21_SPAdes_re-assembly_contigs.fa_assembly.RAST.CDS.1489 and bin21_SPAdes_re-assembly_contigs.fa_assembly.RAST.CDS.1489_mRNA.
- 2-Octaprenyl-6-methoxyphenol + 3 H2O + 2 ATP + NAD → 2-Octaprenyl-6-methoxy-1,4-benzoquinol + NADH + 2 ADP + 2 Phosphate + 3 H+ in the cytosol. 2-octaprenyl-6-methoxyphenol hydroxylase (anaerobic), no gene assigned.
- ProtoporphyrinogenIX + 3 Fumarate → Protoporphyrin + 3 Succinate in the cytosol. protoporphyrinogen oxidase (anaerobic) (EC 1.3.3.4), no gene assigned.
- S-Adenosyl-L-methionine + 2-Demethylmenaquinone 8 → S-Adenosyl-homocysteine + H+ + Menaquinone 8 in the cytosol. S-adenosylmethione:2-demethylmenaquinone methyltransferase, no gene assigned.
- 2-Octaprenyl3-methyl-6-methoxy- 1,4-benzoquinol + 3 H2O + 2 ATP + NAD → NADH + 2 ADP + 2 Phosphate + 3 H+ + 2-Octaprenyl-3-methyl-5-hydroxy-6-methoxy-1,4-benzoquinol in the cytosol. 2-Octaprenyl-3-methyl-6-methoxy-1,4-benzoquinol hydroxylase (anaerobic), no gene assigned.
- 2-Octaprenylphenol + 3 H2O + 2 ATP + NAD → 2-Octaprenyl-6-hydroxyphenol + NADH + 2 ADP + 2 Phosphate + 3 H+ in the cytosol. 2-Octaprenylphenol hydroxylase (anaerobic), no gene assigned.